One subsystem of 862515.4 (emmamglass/ProbioticsAndWomensHealth), a genome-scale metabolic model of Hoylesella marshii DSM 16973 = JCM 13450: 5 reactions and 7 genes.
The model file names no subsystems; reactions are grouped by the subsystem or pathway that their identifiers have in BiGG, VMH, KEGG or MetaCyc, so a group may be only a fragment of its pathway.
Identifiers like pje:CRM71_10920 are KEGG genes, often of other species, which seem to stand in for this genome's matching genes.

1. 4-imidazolone-5-propanoate amidohydrolase, EC 3.5.2.7
   4-Imidazolone-5-propanoate + H2O → N-Formimino-L-glutamate  (cytosol)
   Genes: pje:CRM71_10920

2. 5-Formiminotetrahydrofolate:L-glutamate N-formiminotransferase, EC 2.1.2.5
   5-Formiminotetrahydrofolate + L-Glutamate ⇌ Tetrahydrofolate + N-Formimino-L-glutamate  (cytosol)
   Genes: pit:PIN17_A1822

3. L-Histidine Ammonia-Lyase (Urocanate-Forming), EC 4.3.1.3
   L-Histidine → Urocanate + NH3  (cytosol)
   Genes: boa:Bovatus_04083 or pit:PIN17_A1824

4. 4,5-Dihydro-4-oxo-5-imidazolepropanoate hydro-lyase, EC 4.2.1.49
   4-Imidazolone-5-propanoate ⇌ H2O + Urocanate  (cytosol)
   Genes: pit:PIN17_A1823

5. 5-Amino-2-oxopentanoate:2-oxoglutarate aminotransferase, EC 2.6.1.9
   imidazole acetol-phosphate + L-Glutamate ⇌ L-histidinol-phosphate + 2-Oxoglutarate  (cytosol)
   Genes: pdt:Prede_0674 or pro:HMPREF0669_00711

Genes: pje:CRM71_10920, boa:Bovatus_04083, pit:PIN17_A1824, pdt:Prede_0674, pro:HMPREF0669_00711, pit:PIN17_A1822, pit:PIN17_A1823

Subsystem: Histidine metabolism